# Bacterial secretion system - Buchnera aphidicola Tuc7 (Acyrthosiphon pisum)
KEGG pathway bau03070
Organism: Buchnera aphidicola Tuc7 (Acyrthosiphon pisum) (Prokaryotes > Bacteria > Enterobacteria > Buchnera)
Derived from the reference map by orthology, which does not show that the pathway is active here.
Class: Environmental Information Processing > Membrane transport

[Genes]
* secE (BUAPTUC7_040): preprotein translocase SecE subunit [K03073]
* secG (BUAPTUC7_374): protein-export membrane protein SecG [K03075]
* secY (BUAPTUC7_498): preprotein translocase SecY [K03076]
* yajC (BUAPTUC7_133): subunit of SecD-SecF-Yajc-YidC secretion complex [K03210]
* yidC (BUAPTUC7_015): 60 kDa inner-membrane protein [K03217]
* secA (BUAPTUC7_200): translocase [K03070; EC 7.4.2.8]
* ftsY (BUAPTUC7_024): cell division protein FtsY [K03110]
* secB (BUAPTUC7_053): protein-export protein SecB [K03071]
* ffh (BUAPTUC7_387): signal recognition particle protein [K03106; EC 3.6.5.4]
